One subsystem of tarmodel2 (hongzhonglu/AlphaGEM), a genome-scale metabolic model of an organism or community that the file does not name: 205 reactions and 24 genes (part 2 of 2).

- H2O + 1-phosphatidyl-1D-myo-inositol 3,5-bisphosphate (1-16:1, 2-16:1) => 2 H+ + phosphate + 1-phosphatidyl-1D-myo-inositol 3-phosphate (1-16:1, 2-16:1) in the ce. PI 3,5-P2 phosphatase (1-16:1, 2-16:1), cell envelope (EC 3.1.3.-, 3.1.3.36), encoded by A0A1D8PQN8. PMID 22345606. model.S(600,1851) curated (PR #222)
- H2O + 1-phosphatidyl-1D-myo-inositol 3-phosphate (1-16:1, 2-16:1) => 2 H+ + 1-phosphatidyl-1D-myo-inositol (1-16:1, 2-16:1) + phosphate in the ce. PI 3-P phosphatase (1-16:1, 2-16:1), cell envelope (EC 3.1.3.-, 3.1.3.36), encoded by A0A1D8PQN8. PMID 22345606. model.S(600,1787) curated (PR #222)
- H+ + ATP + 1-phosphatidyl-1D-myo-inositol (1-16:1, 2-16:1) => ADP + 1-phosphatidyl-1D-myo-inositol 4-phosphate (1-16:1, 2-16:1) in the ce. phosphatidylinositol 4-kinase (1-16:1, 2-16:1), cell envelope (EC 2.7.1.67), encoded by Q5AA37 or A0A1D8PTE0. PMID 22345606. model.S(600,1505) curated (PR #222)
- 1-phosphatidyl-1D-myo-inositol 4-phosphate (1-16:1, 2-16:1) + H2O => 2 H+ + 1-phosphatidyl-1D-myo-inositol (1-16:1, 2-16:1) + phosphate in the ce. PI 4-P phosphatase (1-16:1, 2-16:1), cell envelope (EC 3.1.3.-, 3.1.3.36), encoded by A0A1D8PQN8. PMID 22345606. model.S(600,1819) curated (PR #222)
- H+ + ATP + 1-phosphatidyl-1D-myo-inositol 4-phosphate (1-16:1, 2-16:1) => ADP + 1-phosphatidyl-1D-myo-inositol 4,5-bisphosphate (1-16:1, 2-16:1) in the ce. PI 4-P 5-kinase (1-16:1, 2-16:1), cell envelope (EC 2.7.1.68), encoded by A0A1D8PJ31. PMID 22345606. model.S(600,1553) curated (PR #222)
- 1-phosphatidyl-1D-myo-inositol 4,5-bisphosphate (1-16:1, 2-16:1) + H2O => 2 H+ + 1-phosphatidyl-1D-myo-inositol 4-phosphate (1-16:1, 2-16:1) + phosphate in the ce. PI 4,5-P2 phosphatase (1-16:1, 2-16:1), cell envelope (EC 3.1.3.-, 3.1.3.36), encoded by A0A1D8PIH6 or A0A1D8PQN8. PMID 22345606. model.S(600,1867) curated (PR #222)
- H2O + 1-phosphatidyl-1D-myo-inositol 3,5-bisphosphate (1-18:0, 2-16:1) => 2 H+ + phosphate + 1-phosphatidyl-1D-myo-inositol 3-phosphate (1-18:0, 2-16:1) in the ce. PI 3,5-P2 phosphatase (1-18:0, 2-16:1), cell envelope (EC 3.1.3.-, 3.1.3.36), encoded by A0A1D8PQN8. PMID 22345606. model.S(600,1852) curated (PR #222)
- H2O + 1-phosphatidyl-1D-myo-inositol 3-phosphate (1-18:0, 2-16:1) => 2 H+ + 1-phosphatidyl-1D-myo-inositol (1-18:0, 2-16:1) + phosphate in the ce. PI 3-P phosphatase (1-18:0, 2-16:1), cell envelope (EC 3.1.3.-, 3.1.3.36), encoded by A0A1D8PQN8. PMID 22345606. model.S(600,1788) curated (PR #222)
- H+ + ATP + 1-phosphatidyl-1D-myo-inositol (1-18:0, 2-16:1) => ADP + 1-phosphatidyl-1D-myo-inositol 4-phosphate (1-18:0, 2-16:1) in the ce. phosphatidylinositol 4-kinase (1-18:0, 2-16:1), cell envelope (EC 2.7.1.67), encoded by Q5AA37 or A0A1D8PTE0. PMID 22345606. model.S(600,1506) curated (PR #222)
- 1-phosphatidyl-1D-myo-inositol 4-phosphate (1-18:0, 2-16:1) + H2O => 2 H+ + 1-phosphatidyl-1D-myo-inositol (1-18:0, 2-16:1) + phosphate in the ce. PI 4-P phosphatase (1-18:0, 2-16:1), cell envelope (EC 3.1.3.-, 3.1.3.36), encoded by A0A1D8PQN8. PMID 22345606. model.S(600,1820) curated (PR #222)
- H+ + ATP + 1-phosphatidyl-1D-myo-inositol 4-phosphate (1-18:0, 2-16:1) => ADP + 1-phosphatidyl-1D-myo-inositol 4,5-bisphosphate (1-18:0, 2-16:1) in the ce. PI 4-P 5-kinase (1-18:0, 2-16:1), cell envelope (EC 2.7.1.68), encoded by A0A1D8PJ31. PMID 22345606. model.S(600,1554) curated (PR #222)
- 1-phosphatidyl-1D-myo-inositol 4,5-bisphosphate (1-18:0, 2-16:1) + H2O => 2 H+ + 1-phosphatidyl-1D-myo-inositol 4-phosphate (1-18:0, 2-16:1) + phosphate in the ce. PI 4,5-P2 phosphatase (1-18:0, 2-16:1), cell envelope (EC 3.1.3.-, 3.1.3.36), encoded by A0A1D8PIH6 or A0A1D8PQN8. PMID 22345606. model.S(600,1868) curated (PR #222)
- H2O + 1-phosphatidyl-1D-myo-inositol 3,5-bisphosphate (1-18:1, 2-16:1) => 2 H+ + phosphate + 1-phosphatidyl-1D-myo-inositol 3-phosphate (1-18:1, 2-16:1) in the ce. PI 3,5-P2 phosphatase (1-18:1, 2-16:1), cell envelope (EC 3.1.3.-, 3.1.3.36), encoded by A0A1D8PQN8. PMID 22345606. model.S(600,1853) curated (PR #222)
- H2O + 1-phosphatidyl-1D-myo-inositol 3-phosphate (1-18:1, 2-16:1) => 2 H+ + 1-phosphatidyl-1D-myo-inositol (1-18:1, 2-16:1) + phosphate in the ce. PI 3-P phosphatase (1-18:1, 2-16:1), cell envelope (EC 3.1.3.-, 3.1.3.36), encoded by A0A1D8PQN8. PMID 22345606. model.S(600,1789) curated (PR #222)
- H+ + ATP + 1-phosphatidyl-1D-myo-inositol (1-18:1, 2-16:1) => ADP + 1-phosphatidyl-1D-myo-inositol 4-phosphate (1-18:1, 2-16:1) in the ce. phosphatidylinositol 4-kinase (1-18:1, 2-16:1), cell envelope (EC 2.7.1.67), encoded by Q5AA37 or A0A1D8PTE0. PMID 22345606. model.S(600,1507) curated (PR #222)
- 1-phosphatidyl-1D-myo-inositol 4-phosphate (1-18:1, 2-16:1) + H2O => 2 H+ + 1-phosphatidyl-1D-myo-inositol (1-18:1, 2-16:1) + phosphate in the ce. PI 4-P phosphatase (1-18:1, 2-16:1), cell envelope (EC 3.1.3.-, 3.1.3.36), encoded by A0A1D8PQN8. PMID 22345606. model.S(600,1821) curated (PR #222)
- H+ + ATP + 1-phosphatidyl-1D-myo-inositol 4-phosphate (1-18:1, 2-16:1) => ADP + 1-phosphatidyl-1D-myo-inositol 4,5-bisphosphate (1-18:1, 2-16:1) in the ce. PI 4-P 5-kinase (1-18:1, 2-16:1), cell envelope (EC 2.7.1.68), encoded by A0A1D8PJ31. PMID 22345606. model.S(600,1555) curated (PR #222)
- 1-phosphatidyl-1D-myo-inositol 4,5-bisphosphate (1-18:1, 2-16:1) + H2O => 2 H+ + 1-phosphatidyl-1D-myo-inositol 4-phosphate (1-18:1, 2-16:1) + phosphate in the ce. PI 4,5-P2 phosphatase (1-18:1, 2-16:1), cell envelope (EC 3.1.3.-, 3.1.3.36), encoded by A0A1D8PIH6 or A0A1D8PQN8. PMID 22345606. model.S(600,1869) curated (PR #222)
- H2O + 1-phosphatidyl-1D-myo-inositol 3,5-bisphosphate (1-16:0, 2-18:1) => 2 H+ + phosphate + 1-phosphatidyl-1D-myo-inositol 3-phosphate (1-16:0, 2-18:1) in the ce. PI 3,5-P2 phosphatase (1-16:0, 2-18:1), cell envelope (EC 3.1.3.-, 3.1.3.36), encoded by A0A1D8PQN8. PMID 22345606. model.S(600,1854) curated (PR #222)
- H2O + 1-phosphatidyl-1D-myo-inositol 3-phosphate (1-16:0, 2-18:1) => 2 H+ + 1-phosphatidyl-1D-myo-inositol (1-16:0, 2-18:1) + phosphate in the ce. PI 3-P phosphatase (1-16:0, 2-18:1), cell envelope (EC 3.1.3.-, 3.1.3.36), encoded by A0A1D8PQN8. PMID 22345606. model.S(600,1790) curated (PR #222)
- H+ + ATP + 1-phosphatidyl-1D-myo-inositol (1-16:0, 2-18:1) => ADP + 1-phosphatidyl-1D-myo-inositol 4-phosphate (1-16:0, 2-18:1) in the ce. phosphatidylinositol 4-kinase (1-16:0, 2-18:1), cell envelope (EC 2.7.1.67), encoded by Q5AA37 or A0A1D8PTE0. PMID 22345606. model.S(600,1508) curated (PR #222)
- 1-phosphatidyl-1D-myo-inositol 4-phosphate (1-16:0, 2-18:1) + H2O => 2 H+ + 1-phosphatidyl-1D-myo-inositol (1-16:0, 2-18:1) + phosphate in the ce. PI 4-P phosphatase (1-16:0, 2-18:1), cell envelope (EC 3.1.3.-, 3.1.3.36), encoded by A0A1D8PQN8. PMID 22345606. model.S(600,1822) curated (PR #222)
- H+ + ATP + 1-phosphatidyl-1D-myo-inositol 4-phosphate (1-16:0, 2-18:1) => ADP + 1-phosphatidyl-1D-myo-inositol 4,5-bisphosphate (1-16:0, 2-18:1) in the ce. PI 4-P 5-kinase (1-16:0, 2-18:1), cell envelope (EC 2.7.1.68), encoded by A0A1D8PJ31. PMID 22345606. model.S(600,1556) curated (PR #222)
- 1-phosphatidyl-1D-myo-inositol 4,5-bisphosphate (1-16:0, 2-18:1) + H2O => 2 H+ + 1-phosphatidyl-1D-myo-inositol 4-phosphate (1-16:0, 2-18:1) + phosphate in the ce. PI 4,5-P2 phosphatase (1-16:0, 2-18:1), cell envelope (EC 3.1.3.-, 3.1.3.36), encoded by A0A1D8PIH6 or A0A1D8PQN8. PMID 22345606. model.S(600,1870) curated (PR #222)
- H2O + 1-phosphatidyl-1D-myo-inositol 3,5-bisphosphate (1-16:1, 2-18:1) => 2 H+ + phosphate + 1-phosphatidyl-1D-myo-inositol 3-phosphate (1-16:1, 2-18:1) in the ce. PI 3,5-P2 phosphatase (1-16:1, 2-18:1), cell envelope (EC 3.1.3.-, 3.1.3.36), encoded by A0A1D8PQN8. PMID 22345606. model.S(600,1855) curated (PR #222)
- H2O + 1-phosphatidyl-1D-myo-inositol 3-phosphate (1-16:1, 2-18:1) => 2 H+ + 1-phosphatidyl-1D-myo-inositol (1-16:1, 2-18:1) + phosphate in the ce. PI 3-P phosphatase (1-16:1, 2-18:1), cell envelope (EC 3.1.3.-, 3.1.3.36), encoded by A0A1D8PQN8. PMID 22345606. model.S(600,1791) curated (PR #222)
- H+ + ATP + 1-phosphatidyl-1D-myo-inositol (1-16:1, 2-18:1) => ADP + 1-phosphatidyl-1D-myo-inositol 4-phosphate (1-16:1, 2-18:1) in the ce. phosphatidylinositol 4-kinase (1-16:1, 2-18:1), cell envelope (EC 2.7.1.67), encoded by Q5AA37 or A0A1D8PTE0. PMID 22345606. model.S(600,1509) curated (PR #222)
- 1-phosphatidyl-1D-myo-inositol 4-phosphate (1-16:1, 2-18:1) + H2O => 2 H+ + 1-phosphatidyl-1D-myo-inositol (1-16:1, 2-18:1) + phosphate in the ce. PI 4-P phosphatase (1-16:1, 2-18:1), cell envelope (EC 3.1.3.-, 3.1.3.36), encoded by A0A1D8PQN8. PMID 22345606. model.S(600,1823) curated (PR #222)
- H+ + ATP + 1-phosphatidyl-1D-myo-inositol 4-phosphate (1-16:1, 2-18:1) => ADP + 1-phosphatidyl-1D-myo-inositol 4,5-bisphosphate (1-16:1, 2-18:1) in the ce. PI 4-P 5-kinase (1-16:1, 2-18:1), cell envelope (EC 2.7.1.68), encoded by A0A1D8PJ31. PMID 22345606. model.S(600,1557) curated (PR #222)
- 1-phosphatidyl-1D-myo-inositol 4,5-bisphosphate (1-16:1, 2-18:1) + H2O => 2 H+ + 1-phosphatidyl-1D-myo-inositol 4-phosphate (1-16:1, 2-18:1) + phosphate in the ce. PI 4,5-P2 phosphatase (1-16:1, 2-18:1), cell envelope (EC 3.1.3.-, 3.1.3.36), encoded by A0A1D8PIH6 or A0A1D8PQN8. PMID 22345606. model.S(600,1871) curated (PR #222)
- H2O + 1-phosphatidyl-1D-myo-inositol 3,5-bisphosphate (1-18:0, 2-18:1) => 2 H+ + phosphate + 1-phosphatidyl-1D-myo-inositol 3-phosphate (1-18:0, 2-18:1) in the ce. PI 3,5-P2 phosphatase (1-18:0, 2-18:1), cell envelope (EC 3.1.3.-, 3.1.3.36), encoded by A0A1D8PQN8. PMID 22345606. model.S(600,1856) curated (PR #222)
- H2O + 1-phosphatidyl-1D-myo-inositol 3-phosphate (1-18:0, 2-18:1) => 2 H+ + 1-phosphatidyl-1D-myo-inositol (1-18:0, 2-18:1) + phosphate in the ce. PI 3-P phosphatase (1-18:0, 2-18:1), cell envelope (EC 3.1.3.-, 3.1.3.36), encoded by A0A1D8PQN8. PMID 22345606. model.S(600,1792) curated (PR #222)
- H+ + ATP + 1-phosphatidyl-1D-myo-inositol (1-18:0, 2-18:1) => ADP + 1-phosphatidyl-1D-myo-inositol 4-phosphate (1-18:0, 2-18:1) in the ce. phosphatidylinositol 4-kinase (1-18:0, 2-18:1), cell envelope (EC 2.7.1.67), encoded by Q5AA37 or A0A1D8PTE0. PMID 22345606. model.S(600,1510) curated (PR #222)
- 1-phosphatidyl-1D-myo-inositol 4-phosphate (1-18:0, 2-18:1) + H2O => 2 H+ + 1-phosphatidyl-1D-myo-inositol (1-18:0, 2-18:1) + phosphate in the ce. PI 4-P phosphatase (1-18:0, 2-18:1), cell envelope (EC 3.1.3.-, 3.1.3.36), encoded by A0A1D8PQN8. PMID 22345606. model.S(600,1824) curated (PR #222)
- H+ + ATP + 1-phosphatidyl-1D-myo-inositol 4-phosphate (1-18:0, 2-18:1) => ADP + 1-phosphatidyl-1D-myo-inositol 4,5-bisphosphate (1-18:0, 2-18:1) in the ce. PI 4-P 5-kinase (1-18:0, 2-18:1), cell envelope (EC 2.7.1.68), encoded by A0A1D8PJ31. PMID 22345606. model.S(600,1558) curated (PR #222)
- 1-phosphatidyl-1D-myo-inositol 4,5-bisphosphate (1-18:0, 2-18:1) + H2O => 2 H+ + 1-phosphatidyl-1D-myo-inositol 4-phosphate (1-18:0, 2-18:1) + phosphate in the ce. PI 4,5-P2 phosphatase (1-18:0, 2-18:1), cell envelope (EC 3.1.3.-, 3.1.3.36), encoded by A0A1D8PIH6 or A0A1D8PQN8. PMID 22345606. model.S(600,1872) curated (PR #222)
- H2O + 1-phosphatidyl-1D-myo-inositol 3,5-bisphosphate (1-18:1, 2-18:1) => 2 H+ + phosphate + 1-phosphatidyl-1D-myo-inositol 3-phosphate (1-18:1, 2-18:1) in the ce. PI 3,5-P2 phosphatase (1-18:1, 2-18:1), cell envelope (EC 3.1.3.-, 3.1.3.36), encoded by A0A1D8PQN8. PMID 22345606. model.S(600,1857) curated (PR #222)
- H2O + 1-phosphatidyl-1D-myo-inositol 3-phosphate (1-18:1, 2-18:1) => 2 H+ + 1-phosphatidyl-1D-myo-inositol (1-18:1, 2-18:1) + phosphate in the ce. PI 3-P phosphatase (1-18:1, 2-18:1), cell envelope (EC 3.1.3.-, 3.1.3.36), encoded by A0A1D8PQN8. PMID 22345606. model.S(600,1793) curated (PR #222)
- H+ + ATP + 1-phosphatidyl-1D-myo-inositol (1-18:1, 2-18:1) => ADP + 1-phosphatidyl-1D-myo-inositol 4-phosphate (1-18:1, 2-18:1) in the ce. phosphatidylinositol 4-kinase (1-18:1, 2-18:1), cell envelope (EC 2.7.1.67), encoded by Q5AA37 or A0A1D8PTE0. PMID 22345606. model.S(600,1511) curated (PR #222)
- 1-phosphatidyl-1D-myo-inositol 4-phosphate (1-18:1, 2-18:1) + H2O => 2 H+ + 1-phosphatidyl-1D-myo-inositol (1-18:1, 2-18:1) + phosphate in the ce. PI 4-P phosphatase (1-18:1, 2-18:1), cell envelope (EC 3.1.3.-, 3.1.3.36), encoded by A0A1D8PQN8. PMID 22345606. model.S(600,1825) curated (PR #222)
- H+ + ATP + 1-phosphatidyl-1D-myo-inositol 4-phosphate (1-18:1, 2-18:1) => ADP + 1-phosphatidyl-1D-myo-inositol 4,5-bisphosphate (1-18:1, 2-18:1) in the ce. PI 4-P 5-kinase (1-18:1, 2-18:1), cell envelope (EC 2.7.1.68), encoded by A0A1D8PJ31. PMID 22345606. model.S(600,1559) curated (PR #222)
- 1-phosphatidyl-1D-myo-inositol 4,5-bisphosphate (1-18:1, 2-18:1) + H2O => 2 H+ + 1-phosphatidyl-1D-myo-inositol 4-phosphate (1-18:1, 2-18:1) + phosphate in the ce. PI 4,5-P2 phosphatase (1-18:1, 2-18:1), cell envelope (EC 3.1.3.-, 3.1.3.36), encoded by A0A1D8PIH6 or A0A1D8PQN8. PMID 22345606. model.S(600,1873) curated (PR #222)
- H2O + 1-phosphatidyl-1D-myo-inositol 3,5-bisphosphate (1-16:0, 2-16:1) => 2 H+ + phosphate + 1-phosphatidyl-1D-myo-inositol 3-phosphate (1-16:0, 2-16:1) in the cytosol. PI 3,5-P2 phosphatase (1-16:0, 2-16:1), cytoplasm (EC 3.1.3.-, 3.1.3.36), encoded by A0A1D8PQN8. PMID 22345606. model.S(601,1858) curated (PR #222)
- H2O + 1-phosphatidyl-1D-myo-inositol 3-phosphate (1-16:0, 2-16:1) => 2 H+ + phosphate + 1-phosphatidyl-1D-myo-inositol (1-16:0, 2-16:1) in the cytosol. PI 3-P phosphatase (1-16:0, 2-16:1), cytoplasm (EC 3.1.3.-, 3.1.3.36, 3.1.3.64), encoded by A0A1D8PEF4 or A0A1D8PQN8. PMID 22345606. model.S(601,1794) curated (PR #222)
- H2O + 1-phosphatidyl-1D-myo-inositol 3,5-bisphosphate (1-16:1, 2-16:1) => 2 H+ + phosphate + 1-phosphatidyl-1D-myo-inositol 3-phosphate (1-16:1, 2-16:1) in the cytosol. PI 3,5-P2 phosphatase (1-16:1, 2-16:1), cytoplasm (EC 3.1.3.-, 3.1.3.36), encoded by A0A1D8PQN8. PMID 22345606. model.S(601,1859) curated (PR #222)
- H2O + 1-phosphatidyl-1D-myo-inositol 3-phosphate (1-16:1, 2-16:1) => 2 H+ + phosphate + 1-phosphatidyl-1D-myo-inositol (1-16:1, 2-16:1) in the cytosol. PI 3-P phosphatase (1-16:1, 2-16:1), cytoplasm (EC 3.1.3.-, 3.1.3.36, 3.1.3.64), encoded by A0A1D8PEF4 or A0A1D8PQN8. PMID 22345606. model.S(601,1795) curated (PR #222)
- H2O + 1-phosphatidyl-1D-myo-inositol 3,5-bisphosphate (1-18:0, 2-16:1) => 2 H+ + phosphate + 1-phosphatidyl-1D-myo-inositol 3-phosphate (1-18:0, 2-16:1) in the cytosol. PI 3,5-P2 phosphatase (1-18:0, 2-16:1), cytoplasm (EC 3.1.3.-, 3.1.3.36), encoded by A0A1D8PQN8. PMID 22345606. model.S(601,1860) curated (PR #222)
- H2O + 1-phosphatidyl-1D-myo-inositol 3-phosphate (1-18:0, 2-16:1) => 2 H+ + phosphate + 1-phosphatidyl-1D-myo-inositol (1-18:0, 2-16:1) in the cytosol. PI 3-P phosphatase (1-18:0, 2-16:1), cytoplasm (EC 3.1.3.-, 3.1.3.36, 3.1.3.64), encoded by A0A1D8PEF4 or A0A1D8PQN8. PMID 22345606. model.S(601,1796) curated (PR #222)
- H2O + 1-phosphatidyl-1D-myo-inositol 3,5-bisphosphate (1-18:1, 2-16:1) => 2 H+ + phosphate + 1-phosphatidyl-1D-myo-inositol 3-phosphate (1-18:1, 2-16:1) in the cytosol. PI 3,5-P2 phosphatase (1-18:1, 2-16:1), cytoplasm (EC 3.1.3.-, 3.1.3.36), encoded by A0A1D8PQN8. PMID 22345606. model.S(601,1861) curated (PR #222)
- H2O + 1-phosphatidyl-1D-myo-inositol 3-phosphate (1-18:1, 2-16:1) => 2 H+ + phosphate + 1-phosphatidyl-1D-myo-inositol (1-18:1, 2-16:1) in the cytosol. PI 3-P phosphatase (1-18:1, 2-16:1), cytoplasm (EC 3.1.3.-, 3.1.3.36, 3.1.3.64), encoded by A0A1D8PEF4 or A0A1D8PQN8. PMID 22345606. model.S(601,1797) curated (PR #222)
- H2O + 1-phosphatidyl-1D-myo-inositol 3,5-bisphosphate (1-16:0, 2-18:1) => 2 H+ + phosphate + 1-phosphatidyl-1D-myo-inositol 3-phosphate (1-16:0, 2-18:1) in the cytosol. PI 3,5-P2 phosphatase (1-16:0, 2-18:1), cytoplasm (EC 3.1.3.-, 3.1.3.36), encoded by A0A1D8PQN8. PMID 22345606. model.S(601,1862) curated (PR #222)
- H2O + 1-phosphatidyl-1D-myo-inositol 3-phosphate (1-16:0, 2-18:1) => 2 H+ + phosphate + 1-phosphatidyl-1D-myo-inositol (1-16:0, 2-18:1) in the cytosol. PI 3-P phosphatase (1-16:0, 2-18:1), cytoplasm (EC 3.1.3.-, 3.1.3.36, 3.1.3.64), encoded by A0A1D8PEF4 or A0A1D8PQN8. PMID 22345606. model.S(601,1798) curated (PR #222)
- H2O + 1-phosphatidyl-1D-myo-inositol 3,5-bisphosphate (1-16:1, 2-18:1) => 2 H+ + phosphate + 1-phosphatidyl-1D-myo-inositol 3-phosphate (1-16:1, 2-18:1) in the cytosol. PI 3,5-P2 phosphatase (1-16:1, 2-18:1), cytoplasm (EC 3.1.3.-, 3.1.3.36), encoded by A0A1D8PQN8. PMID 22345606. model.S(601,1863) curated (PR #222)
- H2O + 1-phosphatidyl-1D-myo-inositol 3-phosphate (1-16:1, 2-18:1) => 2 H+ + phosphate + 1-phosphatidyl-1D-myo-inositol (1-16:1, 2-18:1) in the cytosol. PI 3-P phosphatase (1-16:1, 2-18:1), cytoplasm (EC 3.1.3.-, 3.1.3.36, 3.1.3.64), encoded by A0A1D8PEF4 or A0A1D8PQN8. PMID 22345606. model.S(601,1799) curated (PR #222)
- H2O + 1-phosphatidyl-1D-myo-inositol 3,5-bisphosphate (1-18:0, 2-18:1) => 2 H+ + phosphate + 1-phosphatidyl-1D-myo-inositol 3-phosphate (1-18:0, 2-18:1) in the cytosol. PI 3,5-P2 phosphatase (1-18:0, 2-18:1), cytoplasm (EC 3.1.3.-, 3.1.3.36), encoded by A0A1D8PQN8. PMID 22345606. model.S(601,1864) curated (PR #222)
- H2O + 1-phosphatidyl-1D-myo-inositol 3-phosphate (1-18:0, 2-18:1) => 2 H+ + phosphate + 1-phosphatidyl-1D-myo-inositol (1-18:0, 2-18:1) in the cytosol. PI 3-P phosphatase (1-18:0, 2-18:1), cytoplasm (EC 3.1.3.-, 3.1.3.36, 3.1.3.64), encoded by A0A1D8PEF4 or A0A1D8PQN8. PMID 22345606. model.S(601,1800) curated (PR #222)
- H2O + 1-phosphatidyl-1D-myo-inositol 3,5-bisphosphate (1-18:1, 2-18:1) => 2 H+ + phosphate + 1-phosphatidyl-1D-myo-inositol 3-phosphate (1-18:1, 2-18:1) in the cytosol. PI 3,5-P2 phosphatase (1-18:1, 2-18:1), cytoplasm (EC 3.1.3.-, 3.1.3.36), encoded by A0A1D8PQN8. PMID 22345606. model.S(601,1865) curated (PR #222)
- H2O + 1-phosphatidyl-1D-myo-inositol 3-phosphate (1-18:1, 2-18:1) => 2 H+ + phosphate + 1-phosphatidyl-1D-myo-inositol (1-18:1, 2-18:1) in the cytosol. PI 3-P phosphatase (1-18:1, 2-18:1), cytoplasm (EC 3.1.3.-, 3.1.3.36, 3.1.3.64), encoded by A0A1D8PEF4 or A0A1D8PQN8. PMID 22345606. model.S(601,1801) curated (PR #222)
- H2O + 1-phosphatidyl-1D-myo-inositol 4,5-bisphosphate (1-16:0, 2-16:1) => 2 H+ + phosphate + 1-phosphatidyl-1D-myo-inositol 4-phosphate (1-16:0, 2-16:1) in the cytosol. PI 4,5-P2 phosphatase (1-16:0, 2-16:1), cytoplasm (EC 3.1.3.-, 3.1.3.36), encoded by A0A1D8PIH6 or A0A1D8PQN8. PMID 22345606. model.S(601,1874) curated (PR #222)
- H2O + 1-phosphatidyl-1D-myo-inositol 4-phosphate (1-16:0, 2-16:1) => 2 H+ + phosphate + 1-phosphatidyl-1D-myo-inositol (1-16:0, 2-16:1) in the cytosol. PI 4-P phosphatase (1-16:0, 2-16:1), cytoplasm (EC 3.1.3.-, 3.1.3.36), encoded by A0A1D8PQN8. PMID 22345606. model.S(601,1826) curated (PR #222)
- H2O + 1-phosphatidyl-1D-myo-inositol 4,5-bisphosphate (1-16:1, 2-16:1) => 2 H+ + phosphate + 1-phosphatidyl-1D-myo-inositol 4-phosphate (1-16:1, 2-16:1) in the cytosol. PI 4,5-P2 phosphatase (1-16:1, 2-16:1), cytoplasm (EC 3.1.3.-, 3.1.3.36), encoded by A0A1D8PIH6 or A0A1D8PQN8. PMID 22345606. model.S(601,1875) curated (PR #222)
- H2O + 1-phosphatidyl-1D-myo-inositol 4-phosphate (1-16:1, 2-16:1) => 2 H+ + phosphate + 1-phosphatidyl-1D-myo-inositol (1-16:1, 2-16:1) in the cytosol. PI 4-P phosphatase (1-16:1, 2-16:1), cytoplasm (EC 3.1.3.-, 3.1.3.36), encoded by A0A1D8PQN8. PMID 22345606. model.S(601,1827) curated (PR #222)
- H2O + 1-phosphatidyl-1D-myo-inositol 4,5-bisphosphate (1-18:0, 2-16:1) => 2 H+ + phosphate + 1-phosphatidyl-1D-myo-inositol 4-phosphate (1-18:0, 2-16:1) in the cytosol. PI 4,5-P2 phosphatase (1-18:0, 2-16:1), cytoplasm (EC 3.1.3.-, 3.1.3.36), encoded by A0A1D8PIH6 or A0A1D8PQN8. PMID 22345606. model.S(601,1876) curated (PR #222)
- H2O + 1-phosphatidyl-1D-myo-inositol 4-phosphate (1-18:0, 2-16:1) => 2 H+ + phosphate + 1-phosphatidyl-1D-myo-inositol (1-18:0, 2-16:1) in the cytosol. PI 4-P phosphatase (1-18:0, 2-16:1), cytoplasm (EC 3.1.3.-, 3.1.3.36), encoded by A0A1D8PQN8. PMID 22345606. model.S(601,1828) curated (PR #222)
- H2O + 1-phosphatidyl-1D-myo-inositol 4,5-bisphosphate (1-18:1, 2-16:1) => 2 H+ + phosphate + 1-phosphatidyl-1D-myo-inositol 4-phosphate (1-18:1, 2-16:1) in the cytosol. PI 4,5-P2 phosphatase (1-18:1, 2-16:1), cytoplasm (EC 3.1.3.-, 3.1.3.36), encoded by A0A1D8PIH6 or A0A1D8PQN8. PMID 22345606. model.S(601,1877) curated (PR #222)
- H2O + 1-phosphatidyl-1D-myo-inositol 4-phosphate (1-18:1, 2-16:1) => 2 H+ + phosphate + 1-phosphatidyl-1D-myo-inositol (1-18:1, 2-16:1) in the cytosol. PI 4-P phosphatase (1-18:1, 2-16:1), cytoplasm (EC 3.1.3.-, 3.1.3.36), encoded by A0A1D8PQN8. PMID 22345606. model.S(601,1829) curated (PR #222)
- H2O + 1-phosphatidyl-1D-myo-inositol 4,5-bisphosphate (1-16:0, 2-18:1) => 2 H+ + phosphate + 1-phosphatidyl-1D-myo-inositol 4-phosphate (1-16:0, 2-18:1) in the cytosol. PI 4,5-P2 phosphatase (1-16:0, 2-18:1), cytoplasm (EC 3.1.3.-, 3.1.3.36), encoded by A0A1D8PIH6 or A0A1D8PQN8. PMID 22345606. model.S(601,1878) curated (PR #222)
- H2O + 1-phosphatidyl-1D-myo-inositol 4-phosphate (1-16:0, 2-18:1) => 2 H+ + phosphate + 1-phosphatidyl-1D-myo-inositol (1-16:0, 2-18:1) in the cytosol. PI 4-P phosphatase (1-16:0, 2-18:1), cytoplasm (EC 3.1.3.-, 3.1.3.36), encoded by A0A1D8PQN8. PMID 22345606. model.S(601,1830) curated (PR #222)
- H2O + 1-phosphatidyl-1D-myo-inositol 4,5-bisphosphate (1-16:1, 2-18:1) => 2 H+ + phosphate + 1-phosphatidyl-1D-myo-inositol 4-phosphate (1-16:1, 2-18:1) in the cytosol. PI 4,5-P2 phosphatase (1-16:1, 2-18:1), cytoplasm (EC 3.1.3.-, 3.1.3.36), encoded by A0A1D8PIH6 or A0A1D8PQN8. PMID 22345606. model.S(601,1879) curated (PR #222)
- H2O + 1-phosphatidyl-1D-myo-inositol 4-phosphate (1-16:1, 2-18:1) => 2 H+ + phosphate + 1-phosphatidyl-1D-myo-inositol (1-16:1, 2-18:1) in the cytosol. PI 4-P phosphatase (1-16:1, 2-18:1), cytoplasm (EC 3.1.3.-, 3.1.3.36), encoded by A0A1D8PQN8. PMID 22345606. model.S(601,1831) curated (PR #222)
- H2O + 1-phosphatidyl-1D-myo-inositol 4,5-bisphosphate (1-18:0, 2-18:1) => 2 H+ + phosphate + 1-phosphatidyl-1D-myo-inositol 4-phosphate (1-18:0, 2-18:1) in the cytosol. PI 4,5-P2 phosphatase (1-18:0, 2-18:1), cytoplasm (EC 3.1.3.-, 3.1.3.36), encoded by A0A1D8PIH6 or A0A1D8PQN8. PMID 22345606. model.S(601,1880) curated (PR #222)
- H2O + 1-phosphatidyl-1D-myo-inositol 4-phosphate (1-18:0, 2-18:1) => 2 H+ + phosphate + 1-phosphatidyl-1D-myo-inositol (1-18:0, 2-18:1) in the cytosol. PI 4-P phosphatase (1-18:0, 2-18:1), cytoplasm (EC 3.1.3.-, 3.1.3.36), encoded by A0A1D8PQN8. PMID 22345606. model.S(601,1832) curated (PR #222)
- H2O + 1-phosphatidyl-1D-myo-inositol 4,5-bisphosphate (1-18:1, 2-18:1) => 2 H+ + phosphate + 1-phosphatidyl-1D-myo-inositol 4-phosphate (1-18:1, 2-18:1) in the cytosol. PI 4,5-P2 phosphatase (1-18:1, 2-18:1), cytoplasm (EC 3.1.3.-, 3.1.3.36), encoded by A0A1D8PIH6 or A0A1D8PQN8. PMID 22345606. model.S(601,1881) curated (PR #222)
- H2O + 1-phosphatidyl-1D-myo-inositol 4-phosphate (1-18:1, 2-18:1) => 2 H+ + phosphate + 1-phosphatidyl-1D-myo-inositol (1-18:1, 2-18:1) in the cytosol. PI 4-P phosphatase (1-18:1, 2-18:1), cytoplasm (EC 3.1.3.-, 3.1.3.36), encoded by A0A1D8PQN8. PMID 22345606. model.S(601,1833) curated (PR #222)
- H2O + 1-phosphatidyl-1D-myo-inositol 4,5-bisphosphate (1-16:0, 2-16:1) => 2 H+ + phosphate + 1-phosphatidyl-1D-myo-inositol 4-phosphate (1-16:0, 2-16:1) in the erm. PI 4,5-P2 phosphatase (1-16:0, 2-16:1), ER membrane (EC 3.1.3.36), encoded by A0A1D8PNA0. PMID 22345606. model.S(1281,1882) curated (PR #222)
- H2O + 1-phosphatidyl-1D-myo-inositol 4-phosphate (1-16:0, 2-16:1) => 2 H+ + phosphate + 1-phosphatidyl-1D-myo-inositol (1-16:0, 2-16:1) in the erm. PI 4-P phosphatase (1-16:0, 2-16:1), ER membrane (EC 3.1.3.-), encoded by A0A1D8PEV5. PMID 22345606. model.S(1281,1834) curated (PR #222)
- H2O + 1-phosphatidyl-1D-myo-inositol 4,5-bisphosphate (1-16:1, 2-16:1) => 2 H+ + phosphate + 1-phosphatidyl-1D-myo-inositol 4-phosphate (1-16:1, 2-16:1) in the erm. PI 4,5-P2 phosphatase (1-16:1, 2-16:1), ER membrane (EC 3.1.3.36), encoded by A0A1D8PNA0. PMID 22345606. model.S(1281,1883) curated (PR #222)
- H2O + 1-phosphatidyl-1D-myo-inositol 4-phosphate (1-16:1, 2-16:1) => 2 H+ + phosphate + 1-phosphatidyl-1D-myo-inositol (1-16:1, 2-16:1) in the erm. PI 4-P phosphatase (1-16:1, 2-16:1), ER membrane (EC 3.1.3.-), encoded by A0A1D8PEV5. PMID 22345606. model.S(1281,1835) curated (PR #222)
- H2O + 1-phosphatidyl-1D-myo-inositol 4,5-bisphosphate (1-18:0, 2-16:1) => 2 H+ + phosphate + 1-phosphatidyl-1D-myo-inositol 4-phosphate (1-18:0, 2-16:1) in the erm. PI 4,5-P2 phosphatase (1-18:0, 2-16:1), ER membrane (EC 3.1.3.36), encoded by A0A1D8PNA0. PMID 22345606. model.S(1281,1884) curated (PR #222)
- H2O + 1-phosphatidyl-1D-myo-inositol 4-phosphate (1-18:0, 2-16:1) => 2 H+ + phosphate + 1-phosphatidyl-1D-myo-inositol (1-18:0, 2-16:1) in the erm. PI 4-P phosphatase (1-18:0, 2-16:1), ER membrane (EC 3.1.3.-), encoded by A0A1D8PEV5. PMID 22345606. model.S(1281,1836) curated (PR #222)
- H2O + 1-phosphatidyl-1D-myo-inositol 4,5-bisphosphate (1-18:1, 2-16:1) => 2 H+ + phosphate + 1-phosphatidyl-1D-myo-inositol 4-phosphate (1-18:1, 2-16:1) in the erm. PI 4,5-P2 phosphatase (1-18:1, 2-16:1), ER membrane (EC 3.1.3.36), encoded by A0A1D8PNA0. PMID 22345606. model.S(1281,1885) curated (PR #222)
- H2O + 1-phosphatidyl-1D-myo-inositol 4-phosphate (1-18:1, 2-16:1) => 2 H+ + phosphate + 1-phosphatidyl-1D-myo-inositol (1-18:1, 2-16:1) in the erm. PI 4-P phosphatase (1-18:1, 2-16:1), ER membrane (EC 3.1.3.-), encoded by A0A1D8PEV5. PMID 22345606. model.S(1281,1837) curated (PR #222)
- H2O + 1-phosphatidyl-1D-myo-inositol 4,5-bisphosphate (1-16:0, 2-18:1) => 2 H+ + phosphate + 1-phosphatidyl-1D-myo-inositol 4-phosphate (1-16:0, 2-18:1) in the erm. PI 4,5-P2 phosphatase (1-16:0, 2-18:1), ER membrane (EC 3.1.3.36), encoded by A0A1D8PNA0. PMID 22345606. model.S(1281,1886) curated (PR #222)
- H2O + 1-phosphatidyl-1D-myo-inositol 4-phosphate (1-16:0, 2-18:1) => 2 H+ + phosphate + 1-phosphatidyl-1D-myo-inositol (1-16:0, 2-18:1) in the erm. PI 4-P phosphatase (1-16:0, 2-18:1), ER membrane (EC 3.1.3.-), encoded by A0A1D8PEV5. PMID 22345606. model.S(1281,1838) curated (PR #222)
- H2O + 1-phosphatidyl-1D-myo-inositol 4,5-bisphosphate (1-16:1, 2-18:1) => 2 H+ + phosphate + 1-phosphatidyl-1D-myo-inositol 4-phosphate (1-16:1, 2-18:1) in the erm. PI 4,5-P2 phosphatase (1-16:1, 2-18:1), ER membrane (EC 3.1.3.36), encoded by A0A1D8PNA0. PMID 22345606. model.S(1281,1887) curated (PR #222)
- H2O + 1-phosphatidyl-1D-myo-inositol 4-phosphate (1-16:1, 2-18:1) => 2 H+ + phosphate + 1-phosphatidyl-1D-myo-inositol (1-16:1, 2-18:1) in the erm. PI 4-P phosphatase (1-16:1, 2-18:1), ER membrane (EC 3.1.3.-), encoded by A0A1D8PEV5. PMID 22345606. model.S(1281,1839) curated (PR #222)
- H2O + 1-phosphatidyl-1D-myo-inositol 4,5-bisphosphate (1-18:0, 2-18:1) => 2 H+ + phosphate + 1-phosphatidyl-1D-myo-inositol 4-phosphate (1-18:0, 2-18:1) in the erm. PI 4,5-P2 phosphatase (1-18:0, 2-18:1), ER membrane (EC 3.1.3.36), encoded by A0A1D8PNA0. PMID 22345606. model.S(1281,1888) curated (PR #222)
- H2O + 1-phosphatidyl-1D-myo-inositol 4-phosphate (1-18:0, 2-18:1) => 2 H+ + phosphate + 1-phosphatidyl-1D-myo-inositol (1-18:0, 2-18:1) in the erm. PI 4-P phosphatase (1-18:0, 2-18:1), ER membrane (EC 3.1.3.-), encoded by A0A1D8PEV5. PMID 22345606. model.S(1281,1840) curated (PR #222)
- H2O + 1-phosphatidyl-1D-myo-inositol 4,5-bisphosphate (1-18:1, 2-18:1) => 2 H+ + phosphate + 1-phosphatidyl-1D-myo-inositol 4-phosphate (1-18:1, 2-18:1) in the erm. PI 4,5-P2 phosphatase (1-18:1, 2-18:1), ER membrane (EC 3.1.3.36), encoded by A0A1D8PNA0. PMID 22345606. model.S(1281,1889) curated (PR #222)
- H2O + 1-phosphatidyl-1D-myo-inositol 4-phosphate (1-18:1, 2-18:1) => 2 H+ + phosphate + 1-phosphatidyl-1D-myo-inositol (1-18:1, 2-18:1) in the erm. PI 4-P phosphatase (1-18:1, 2-18:1), ER membrane (EC 3.1.3.-), encoded by A0A1D8PEV5. PMID 22345606. model.S(1281,1841) curated (PR #222)
- H2O + 1-phosphatidyl-1D-myo-inositol 3,5-bisphosphate (1-16:0, 2-16:1) => phosphate + 2 H+ + 1-phosphatidyl-1D-myo-inositol 3-phosphate (1-16:0, 2-16:1) in the vm. PI 3,5-P2 phosphatase (1-16:0, 2-16:1), vacuolar membrane (EC 3.1.3.-), encoded by Q5ABA6 and A0A1D8PQ27 and Q5A352 and Q5AI22. PMID 22345606. model.S(1658,1890) curated (PR #222)
- H2O + 1-phosphatidyl-1D-myo-inositol 3,5-bisphosphate (1-16:1, 2-16:1) => phosphate + 2 H+ + 1-phosphatidyl-1D-myo-inositol 3-phosphate (1-16:1, 2-16:1) in the vm. PI 3,5-P2 phosphatase (1-16:1, 2-16:1), vacuolar membrane (EC 3.1.3.-), encoded by Q5ABA6 and A0A1D8PQ27 and Q5A352 and Q5AI22. PMID 22345606. model.S(1658,1891) curated (PR #222)
- H2O + 1-phosphatidyl-1D-myo-inositol 3,5-bisphosphate (1-18:0, 2-16:1) => phosphate + 2 H+ + 1-phosphatidyl-1D-myo-inositol 3-phosphate (1-18:0, 2-16:1) in the vm. PI 3,5-P2 phosphatase (1-18:0, 2-16:1), vacuolar membrane (EC 3.1.3.-), encoded by Q5ABA6 and A0A1D8PQ27 and Q5A352 and Q5AI22. PMID 22345606. model.S(1658,1892) curated (PR #222)
- H2O + 1-phosphatidyl-1D-myo-inositol 3,5-bisphosphate (1-18:1, 2-16:1) => phosphate + 2 H+ + 1-phosphatidyl-1D-myo-inositol 3-phosphate (1-18:1, 2-16:1) in the vm. PI 3,5-P2 phosphatase (1-18:1, 2-16:1), vacuolar membrane (EC 3.1.3.-), encoded by Q5ABA6 and A0A1D8PQ27 and Q5A352 and Q5AI22. PMID 22345606. model.S(1658,1893) curated (PR #222)
- H2O + 1-phosphatidyl-1D-myo-inositol 3,5-bisphosphate (1-16:0, 2-18:1) => phosphate + 2 H+ + 1-phosphatidyl-1D-myo-inositol 3-phosphate (1-16:0, 2-18:1) in the vm. PI 3,5-P2 phosphatase (1-16:0, 2-18:1), vacuolar membrane (EC 3.1.3.-), encoded by Q5ABA6 and A0A1D8PQ27 and Q5A352 and Q5AI22. PMID 22345606. model.S(1658,1894) curated (PR #222)
- H2O + 1-phosphatidyl-1D-myo-inositol 3,5-bisphosphate (1-16:1, 2-18:1) => phosphate + 2 H+ + 1-phosphatidyl-1D-myo-inositol 3-phosphate (1-16:1, 2-18:1) in the vm. PI 3,5-P2 phosphatase (1-16:1, 2-18:1), vacuolar membrane (EC 3.1.3.-), encoded by Q5ABA6 and A0A1D8PQ27 and Q5A352 and Q5AI22. PMID 22345606. model.S(1658,1895) curated (PR #222)
- H2O + 1-phosphatidyl-1D-myo-inositol 3,5-bisphosphate (1-18:0, 2-18:1) => phosphate + 2 H+ + 1-phosphatidyl-1D-myo-inositol 3-phosphate (1-18:0, 2-18:1) in the vm. PI 3,5-P2 phosphatase (1-18:0, 2-18:1), vacuolar membrane (EC 3.1.3.-), encoded by Q5ABA6 and A0A1D8PQ27 and Q5A352 and Q5AI22. PMID 22345606. model.S(1658,1896) curated (PR #222)
- H2O + 1-phosphatidyl-1D-myo-inositol 3,5-bisphosphate (1-18:1, 2-18:1) => phosphate + 2 H+ + 1-phosphatidyl-1D-myo-inositol 3-phosphate (1-18:1, 2-18:1) in the vm. PI 3,5-P2 phosphatase (1-18:1, 2-18:1), vacuolar membrane (EC 3.1.3.-), encoded by Q5ABA6 and A0A1D8PQ27 and Q5A352 and Q5AI22. PMID 22345606. model.S(1658,1897) curated (PR #222)

Subsystem: Inositol phosphate metabolism